Cardiolipin Biosynthesis CL(i-13:0/19:0/a-21:0/i-22:0) (SMP0245603, PW247359)

Organism: Homo sapiens
Category: Metabolite Pathway / Metabolic

Summary:
Cardiolipin (CL) is an important component of the inner mitochondrial membrane where it constitutes about 20% of the total lipid composition. It is essential for the optimal function of numerous enzymes that are involved in mitochondrial energy metabolism (Wikipedia). Cardiolipin biosynthesis occurs mainly in the mitochondria, but there also exists an alternative synthesis route for CDP-diacylglycerol that takes place in the endoplasmic reticulum. This second route may supplement this pathway. All membrane-localized enzymes are coloured dark green in the image. First, dihydroxyacetone phosphate (or glycerone phosphate) from glycolysis is used by the cytosolic enzyme glycerol-3-phosphate dehydrogenase [NAD(+)] to synthesize sn-glycerol 3-phosphate. Second, the mitochondrial outer membrane enzyme glycerol-3-phosphate acyltransferase esterifies an acyl-group to the sn-1 position of sn-glycerol 3-phosphate to form 1-acyl-sn-glycerol 3-phosphate (lysophosphatidic acid or LPA). Third, the enzyme 1-acyl-sn-glycerol-3-phosphate acyltransferase converts LPA into phosphatidic acid (PA or 1,2-diacyl-sn-glycerol 3-phosphate) by esterifying an acyl-group to the sn-2 position of the glycerol backbone. PA is then transferred to the inner mitochondrial membrane to continue cardiolipin synthesis. Fourth, magnesium-dependent phosphatidate cytidylyltransferase catalyzes the conversion of PA into CDP-diacylglycerol. Fifth, CDP-diacylglycerol--glycerol-3-phosphate 3-phosphatidyltransferase synthesizes phosphatidylglycerophosphate (PGP). Sixth, phosphatidylglycerophosphatase and protein-tyrosine phosphatase dephosphorylates PGP to form phosphatidylglycerol (PG). Last, cardiolipin synthase catalyzes the synthesis of cardiolipin by transferring a phosphatidyl group from a second CDP-diacylglycerol to PG. It requires a divalent metal cation cofactor.

Proteins:
Glycerol-3-phosphate dehydrogenase [NAD(+)], cytoplasmic (GPD1, P21695); 1-Acyl-sn-glycerol-3-phosphate acyltransferase epsilon (AGPAT5, Q9NUQ2); Phosphatidate cytidylyltransferase 2 (CDS2, O95674); CDP-diacylglycerol--glycerol-3-phosphate 3-phosphatidyltransferase, mitochondrial (PGS1, Q32NB8); Phosphatidylglycerophosphatase and protein-tyrosine phosphatase 1 (PTPMT1, Q8WUK0); Cardiolipin synthase (CRLS1, Q9UJA2); Glycerol-3-phosphate acyltransferase

Genes in the diagram:
GPAM

Metabolites:
CDP-DG(a-21:0/i-22:0); Coenzyme A; Cytidine monophosphate; Cytidine triphosphate; Dihydroxyacetone phosphate; Glycerol 3-phosphate; Hydrogen Ion; Isotridecanoyl-CoA; LysoPA(i-13:0/0:0); NAD; NADH; Nonadecanoyl-CoA; PG(16:0/16:0); Phosphate; Pyrophosphate; Water

Reactions among these elements:
1. Dihydroxyacetone phosphate + NADH => Glycerol 3-phosphate + NAD; catalysed by Glycerol-3-phosphate dehydrogenase [NAD(+)], cytoplasmic (GPD1)
2. Isotridecanoyl-CoA + Glycerol 3-phosphate => Coenzyme A + LysoPA(i-13:0/0:0); catalysed by Glycerol-3-phosphate acyltransferase (GPAM)

References:
PMID 16678169, PMID 21173190, PMID 22409430, PMID 18238778, PMID 24549054, PMID 7772607, PMID 14702039, PMID 17974005